One subsystem of Path2Models BMID000000140380, a genome-scale metabolic model of Prochlorococcus marinus (strain MIT 9211): 1 reaction and 2 genes.
The model assigns no subsystems; reactions are grouped by the KEGG pathway of their KEGG reaction, so a group may be only a fragment of its pathway. Arrows are two-way because the pipeline did not curate directions.

1. L-tyrosine:2-oxoglutarate aminotransferase, EC 2.6.1.1, 2.6.1.5, 2.6.1.57, 2.6.1.9
   2-oxoglutarate + L-tyrosine zwitterion <-> 3-(4-hydroxyphenyl)pyruvate + L-glutamate  (intracellular)
   Genes: P9211_07871 or P9211_02041

Genes: P9211_07871, P9211_02041

Subsystem: Novobiocin biosynthesis